1407463.3 (emmamglass/PATHGENN): Folate biosynthesis
Organism: Helicobacter pylori BM012S
16 reactions and 14 genes.
The model file names no subsystems; reactions are grouped by the subsystem or pathway that their identifiers have in BiGG, VMH, KEGG or MetaCyc, so a group may be only a fragment of its pathway.
Gene identifiers with a prefix, such as heb:U063_1531, appear to be sequence matches in KEGG and can belong to other species.

- Dihydroneopterin <=> Glycolaldehyde + 6-hydroxymethyl dihydropterin in the cytosol. Dihydroneopterin Aldolase (EC 4.1.2.25), encoded by heb:U063_1531.
- ATP + 6-hydroxymethyl dihydropterin <=> 2-Amino-4-hydroxy-6-hydroxymethyl-7-8-dihydropteridinediphosphate + AMP + 2 H+ in the cytosol. 2-amino-4-hydroxy-6-hydroxymethyldihydropteridine diphosphokinase (EC 2.7.6.3), encoded by heb:U063_1240.
- ABEE + 2-Amino-4-hydroxy-6-hydroxymethyl-7-8-dihydropteridinediphosphate => PPi + Dihydropteroate in the cytosol. (2-amino-4-hydroxy-7,8-dihydropteridin-6-yl)methyl-diphosphate:4-aminobenzoate 2-amino-4-hydroxydihydropteridine-6-methenyltransferase (EC 2.5.1.15), encoded by heb:U063_0115.
- Dihydropteroate + ATP + L-Glutamate => Dihydrofolate + ADP + Phosphate + H+ in the cytosol. 7,8-dihydrofolate synthetase (EC 6.3.2.12, 6.3.2.17), encoded by heb:U063_1585.
- ABEE + 6-hydroxymethyl dihydropterin <=> H2O + Dihydropteroate in the cytosol. 2-Amino-4-hydroxy-6-hydroxymethyl-7,8-dihydropteridine:4- (EC 2.5.1.15), encoded by heb:U063_0115.
- H2O + GTP => 8-amino-2,12,12-trihydroxy-4,4a,5a,6,9,10,11,11a,12,12a-decahydro-[1,3,2]dioxaphosphinino[4',5':5,6]pyrano[3,2-g]pteridine 2-oxide + PPi + H+ in the cytosol. Molybdenum Cofactor Biosynthesis Protein 1 (EC 4.1.99.18), encoded by hpy:HP0768 or tpe:Tpen_0597.
- H2O + GTP => Formamidopyrimidine nucleoside triphosphate + H+ in the cytosol. Gtp 8,9-Hydrolase (EC 3.5.4.16), encoded by heb:U063_0713 or heb:U063_0748 or wsu:WS2117.
- H2O + Formamidopyrimidine nucleoside triphosphate <=> 2,5-Diaminopyrimidine nucleoside triphosphate + Formate + H+ in the cytosol. Formamidopyrimidine Nucleoside Triphosphate Amidohydrolase (EC 3.5.4.16), encoded by heb:U063_0713 or heb:U063_0748 or wsu:WS2117.
- 2,5-Diaminopyrimidine nucleoside triphosphate <=> 2,5-Diamino-6-(5'-triphosphoryl-3',4'-trihydroxy-2'-oxopentyl)- amino-4-oxopyrimidine in the cytosol. 2,5-Diaminopyrimidine Nucleoside Triphosphate Mutase (EC 3.5.4.16), encoded by heb:U063_0713 or heb:U063_0748 or wsu:WS2117.
- 2,5-Diamino-6-(5'-triphosphoryl-3',4'-trihydroxy-2'-oxopentyl)- amino-4-oxopyrimidine => H2O + 7,8-Dihydroneopterin 3'-triphosphate in the cytosol. 2-Amino-4-Hydroxy-6-(Erythro-1,2,3-Trihydroxypropyl) Dihydropteridine Triphosphate Hydrolase (EC 3.5.4.16), encoded by heb:U063_0713 or heb:U063_0748 or wsu:WS2117.
- 7,8-Dihydroneopterin 3'-triphosphate <=> Triphosphate + 6-Pyruvoyltetrahydropterin in the cytosol. 2-Amino-4-Hydroxy-6-(Erythro-1,2,3-Trihydroxypropyl) Dihydropteridine Triphosphate Lyase (EC 4.2.3.12), encoded by hpye:HPOKI154_00385 or heb:U063_0744.
- H2O + 7,8-Dihydroneopterin 3'-triphosphate <=> 2-amino-4-oxo-3,4,5,6,7,8-hexahydropteridine-6-carboxylate + Acetaldehyde + H+ + Triphosphate in the cytosol. 7,8-Dihydroneopterin 3'-Triphosphate Acetaldehyde-Lyase (6-Carboxy-5,6,7,8-Tetrahydropterin And Triphosphate-Forming) (EC 4.1.2.50), encoded by hpye:HPOKI154_00385 or heb:U063_0744.
- H2O + 7,8-Dihydroneopterin 3'-triphosphate => Dihydroneopterin phosphate + PPi + H+ in the cytosol. Dihydroneopterin triphosphate pyrophosphatase (EC 3.6.1.-, 3.6.1.67), encoded by rev:HUE57_15185.
- L-Glutamine + Chorismate <=> ADC + L-Glutamate in the cytosol. Aminodeoxychorismate Synthase (EC 2.6.1.85), encoded by heb:U063_0633.
- ADC => ABEE + Pyruvate + H+ in the cytosol. Aminodeoxychorismate Lyase (EC 4.1.3.38), encoded by heb:U063_0633.
- 2-amino-4-oxo-4,7-dihydro-3H-pyrrolo[2,3-d]pyrimidine-5-carboxylate + ATP + NH3 => 7-Cyano-7-deazaguanine + H2O + ADP + Phosphate + H+ in the cytosol. 7-carboxy-7-carbaguanine:ammonia ligase (ADP-forming) (EC 6.3.4.20), encoded by heb:U063_0942.